One subsystem of Ruminococcus (TobyL98/RP2_gutFBA), a genome-scale metabolic model of Mediterraneibacter gnavus ATCC 29149: 16 reactions and 10 genes.

1. L-aspartate oxidase, EC 1.4.3.16, 1.4.3.2
   H2O + L-aspartate(1-) + O2 => Ammonium + Hydrogen peroxide + Oxaloacetate  (cytosol)
   Genes: 411470.6.peg.3290

2. L-aspartate oxidase, EC 1.5.99
   Fumarate + L-aspartate(1-) => H+ + Iminoaspartate + Succinate  (cytosol)

3. quinolinate synthase, EC 2.5.1.72
   Iminoaspartate + Dihydroxyacetone phosphate => 2 H2O + phosphate + quinolinate(2-)  (cytosol)
   Genes: 411470.6.peg.3289

4. nicotinate-nucleotide diphosphorylase (carboxylating), EC 2.4.2.19
   2 H+ + 5-Phospho-alpha-D-ribose 1-diphosphate + quinolinate(2-) => CO2 + Diphosphate + Nicotinate D-ribonucleotide  (cytosol)
   Genes: 411470.6.peg.3291

5. nicotinate-nucleotide adenylyltransferase, EC 2.7.7.1, 2.7.7.18
   H+ + ATP + Nicotinate D-ribonucleotide => Diphosphate + Deamino-NAD+  (cytosol)
   Genes: 411470.6.peg.1686

6. NAD synthase (nh3), EC 6.3.1.5, 6.3.5.1
   ATP + Ammonium + Deamino-NAD+ => H+ + NAD+ + AMP + Diphosphate  (cytosol)
   Genes: 411470.6.peg.3200

7. NAD synthase (glutamine-hydrolysing), EC 6.3.5.1
   H2O + ATP + L-glutamine + Deamino-NAD+ => H+ + L-glutamate(1-) + NAD+ + AMP + Diphosphate  (cytosol)
   Genes: 411470.6.peg.3200

8. Nicotinate-nucleotide dimethylbenzimidazole phosphoribosyltransferase, EC 2.4.2.21
   Nicotinate D-ribonucleotide + 5,6-Dimethylbenzimidazole => H+ + Nicotinate + N1-(5-Phospho-alpha-D-ribosyl)-5,6-dimethylbenzimidazole  (cytosol)
   Genes: 411470.6.peg.2887

9. NAPRTase, EC 2.4.2.11
   H+ + 5-Phospho-alpha-D-ribose 1-diphosphate + Nicotinate => Diphosphate + Nicotinate D-ribonucleotide  (cytosol)
   Genes: 411470.6.peg.1166

10. nucleotide phosphatase, EC 2.4.2.1
   H+ + Nicotinate + alpha-D-Ribose 1-phosphate <=> phosphate + Nicotinate D-ribonucleoside  (cytosol)
   Genes: 411470.6.peg.2221

11. L-aspartate oxidase, EC 1.4.3.16
   L-aspartate(1-) + O2 => H+ + Hydrogen peroxide + Iminoaspartate  (cytosol)
   Genes: 411470.6.peg.3290

12. L-aspartate oxidase
   L-aspartate(1-) + FMN => H+ + Iminoaspartate + Reduced FMN  (cytosol)
   Genes: 411470.6.peg.3290

13. NAD kinase, EC 2.7.1.23
   NAD+ + ATP => NADP+ + H+ + ADP  (cytosol)
   Genes: 411470.6.peg.219

14. NAD kinase (dTTP), EC 2.7.1.23
   NAD+ + dTTP => NADP+ + H+ + dTDP  (cytosol)
   Genes: 411470.6.peg.219

15. purine-nucleoside phosphorylase, EC 2.4.2, 2.4.2.1
   phosphate + N-Ribosylnicotinamide <=> H+ + Nicotinamide + alpha-D-Ribose 1-phosphate  (cytosol)
   Genes: 411470.6.peg.2221

16. nicotinamidase, EC 3.5.1.19
   H2O + Nicotinamide => Ammonium + Nicotinate  (cytosol)
   Genes: 411470.6.peg.2080

Subsystem: NAD metabolism